Cardiolipin Biosynthesis CL(10:0/i-13:0/i-15:0/i-22:0) (SMP0180935, PW182627)

Organism: Homo sapiens
Category: Metabolite Pathway / Metabolic

Reactions among these elements
1. Dihydroxyacetone phosphate + NADH => Glycerol 3-phosphate + NAD; catalyst: Glycerol-3-phosphate dehydrogenase [NAD(+)], cytoplasmic (GPD1)
2. Decanoyl-CoA + Glycerol 3-phosphate => Coenzyme A + LysoPA(10:0/0:0); catalyst: Glycerol-3-phosphate acyltransferase (GPAM), glycerol-3-phosphate acyltransferase
3. LysoPA(10:0/0:0) + Isotridecanoyl-CoA => Coenzyme A + PA(10:0/i-13:0); catalyst: 1-Acyl-sn-glycerol-3-phosphate acyltransferase epsilon

Proteins
Glycerol-3-phosphate dehydrogenase [NAD(+)], cytoplasmic (GPD1, P21695); 1-Acyl-sn-glycerol-3-phosphate acyltransferase epsilon (AGPAT5, Q9NUQ2); Phosphatidate cytidylyltransferase 2 (CDS2, O95674); CDP-diacylglycerol--glycerol-3-phosphate 3-phosphatidyltransferase, mitochondrial (PGS1, Q32NB8); Phosphatidylglycerophosphatase and protein-tyrosine phosphatase 1 (PTPMT1, Q8WUK0); Cardiolipin synthase (CRLS1, Q9UJA2); Glycerol-3-phosphate acyltransferase

Genes in the diagram
GPAM

Metabolites
CDP-DG(i-15:0/i-22:0); Coenzyme A; Cytidine monophosphate; Cytidine triphosphate; Decanoyl-CoA; Dihydroxyacetone phosphate; Glycerol 3-phosphate; Hydrogen Ion; Isotridecanoyl-CoA; LysoPA(10:0/0:0); NAD; NADH; PA(10:0/i-13:0); PG(16:0/16:0); Phosphate; Pyrophosphate; Water

Summary
Cardiolipin (CL) is an important component of the inner mitochondrial membrane where it constitutes about 20% of the total lipid composition. It is essential for the optimal function of numerous enzymes that are involved in mitochondrial energy metabolism (Wikipedia). Cardiolipin biosynthesis occurs mainly in the mitochondria, but there also exists an alternative synthesis route for CDP-diacylglycerol that takes place in the endoplasmic reticulum. This second route may supplement this pathway. All membrane-localized enzymes are coloured dark green in the image. First, dihydroxyacetone phosphate (or glycerone phosphate) from glycolysis is used by the cytosolic enzyme glycerol-3-phosphate dehydrogenase [NAD(+)] to synthesize sn-glycerol 3-phosphate. Second, the mitochondrial outer membrane enzyme glycerol-3-phosphate acyltransferase esterifies an acyl-group to the sn-1 position of sn-glycerol 3-phosphate to form 1-acyl-sn-glycerol 3-phosphate (lysophosphatidic acid or LPA). Third, the enzyme 1-acyl-sn-glycerol-3-phosphate acyltransferase converts LPA into phosphatidic acid (PA or 1,2-diacyl-sn-glycerol 3-phosphate) by esterifying an acyl-group to the sn-2 position of the glycerol backbone. PA is then transferred to the inner mitochondrial membrane to continue cardiolipin synthesis. Fourth, magnesium-dependent phosphatidate cytidylyltransferase catalyzes the conversion of PA into CDP-diacylglycerol. Fifth, CDP-diacylglycerol--glycerol-3-phosphate 3-phosphatidyltransferase synthesizes phosphatidylglycerophosphate (PGP). Sixth, phosphatidylglycerophosphatase and protein-tyrosine phosphatase dephosphorylates PGP to form phosphatidylglycerol (PG). Last, cardiolipin synthase catalyzes the synthesis of cardiolipin by transferring a phosphatidyl group from a second CDP-diacylglycerol to PG. It requires a divalent metal cation cofactor.

References
PMID 16678169, PMID 21173190, PMID 22409430, PMID 16460752, PMID 24549054, PMID 7772607, PMID 14702039, PMID 17974005